Metabolic pathways - Nodularia sphaerocarpa (part 7 of 7)
KEGG pathway nsph01100
Organism: Nodularia sphaerocarpa (Prokaryotes > Bacteria > Cyanobacteriota > Nodularia)
Projected from a reference pathway through KEGG orthologs, so not all of it need apply to this organism.

[Further reactions]
sn-Glycerol 3-phosphate <=> 1-Acyl-sn-glycerol 3-phosphate. Acyl phosphate + sn-Glycerol 3-phosphate <=> 1-Acyl-sn-glycerol 3-phosphate + Orthophosphate (R12241, EC 2.3.1.275). Catalysed by acyl phosphate:glycerol-3-phosphate acyltransferase: plsY (BDGGKGIB_00654).
1,2-Diacyl-sn-glycerol <=> Phosphatidate. ATP + 1,2-Diacyl-sn-glycerol <=> ADP + Phosphatidate (R02240, EC 2.7.1.107). Catalysed by diacylglycerol kinase (ATP): dgkA (BDGGKGIB_01332).
1,2-Diacyl-sn-glycerol <=> 3-D-Glucosyl-1,2-diacylglycerol. UDP-glucose + 1,2-Diacyl-sn-glycerol <=> UDP + 3-D-Glucosyl-1,2-diacylglycerol (R02689, EC 2.4.1.336). Catalysed by 1,2-diacylglycerol 3-beta-glucosyltransferase: BDGGKGIB_04516.
3-D-Glucosyl-1,2-diacylglycerol <=> 1,2-Diacyl-3-beta-D-galactosyl-sn-glycerol (R11080, EC 5.1.3.34). Catalysed by monoglucosyldiacylglycerol epimerase: mgdE (BDGGKGIB_01502).
N-Acetyl-D-glucosamine 6-phosphate <=> D-Glucosamine 6-phosphate. N-Acetyl-D-glucosamine 6-phosphate + H2O <=> D-Glucosamine 6-phosphate + Acetate (R02059, EC 3.5.1.25). Catalysed by N-acetylglucosamine-6-phosphate deacetylase: agaA (BDGGKGIB_01409).
N-Acetyl-D-glucosamine 6-phosphate <=> N-Acetylmuramic acid 6-phosphate. (R)-Lactate + N-Acetyl-D-glucosamine 6-phosphate <=> N-Acetylmuramic acid 6-phosphate + H2O (R08555, EC 4.2.1.126). Catalysed by N-acetylmuramic acid 6-phosphate etherase: murQ (BDGGKGIB_04305).
3-(Methylthio)propanoate <=> 1,2-Dihydroxy-5-(methylthio)pent-1-en-3-one. 1,2-Dihydroxy-5-(methylthio)pent-1-en-3-one + Oxygen <=> 3-(Methylthio)propanoate + Formate + CO (R07363, EC 1.13.11.53). Catalysed by 1,2-dihydroxy-3-keto-5-methylthiopentene dioxygenase: mtnD.
CDP-diacylglycerol <=> Phosphatidylglycerophosphate. CDP-diacylglycerol + sn-Glycerol 3-phosphate <=> CMP + Phosphatidylglycerophosphate (R01801, EC 2.7.8.5). Catalysed by CDP-diacylglycerol---glycerol-3-phosphate 3-phosphatidyltransferase: pgsA (BDGGKGIB_01851).
Phosphatidylglycerophosphate <=> Phosphatidylglycerol. Phosphatidylglycerophosphate + H2O <=> Phosphatidylglycerol + Orthophosphate (R02029, EC 3.1.3.27). Catalysed by phosphatidylglycerophosphatase: hdpA (BDGGKGIB_03948).
D-Glucose 6-phosphate <=> D-Glucose. ATP + D-Glucose <=> ADP + D-Glucose 6-phosphate (R00299, EC 2.7.1.2). Catalysed by glucokinase: glk; glucokinase: glkA_1, glkA_2.
D-Glucose 6-phosphate <=> D-Fructose 6-phosphate (R00771, EC 5.3.1.9). Catalysed by glucose-6-phosphate isomerase: pgi.
Glutathione <=> Cys-Gly. Glutathione + H2O <=> Cys-Gly + L-Glutamate (R00494, EC 3.4.19.13). Catalysed by gamma-glutamyltranspeptidase / glutathione hydrolase: ggt (BDGGKGIB_04012).
Cys-Gly <=> Glycine + L-Cysteine. Cys-Gly + H2O <=> L-Cysteine + Glycine (R00899, EC 3.4.11.1, 3.4.11.2). Catalysed by leucyl aminopeptidase: pepA (BDGGKGIB_01896); aminopeptidase N: pepN (BDGGKGIB_01661).
Glutathione <=> (5-L-Glutamyl)-L-amino acid. Glutathione + L-Amino acid <=> Cys-Gly + (5-L-Glutamyl)-L-amino acid (R01262, EC 2.3.2.2). Catalysed by gamma-glutamyltranspeptidase / glutathione hydrolase: ggt.
Glutathione <=> R-S-Glutathione. RX + Glutathione <=> Halide + R-S-Glutathione (R03522, EC 2.5.1.18). Catalysed by glutathione S-transferase: yfcG_1 (BDGGKGIB_00228), BDGGKGIB_00767, BDGGKGIB_01516, ligE (BDGGKGIB_02837), BDGGKGIB_03887, yfcG_3 (BDGGKGIB_04508).
R-S-Glutathione <=> R-S-Cysteinylglycine. R-S-Glutathione + H2O <=> R-S-Cysteinylglycine + L-Glutamate (R03916, EC 2.3.2.2). Catalysed by gamma-glutamyltranspeptidase / glutathione hydrolase: ggt.
R-S-Cysteinylglycine <=> S-Substituted L-cysteine. R-S-Cysteinylglycine + H2O <=> S-Substituted L-cysteine + Glycine (R04951, EC 3.4.11.1, 3.4.11.2). Catalysed by leucyl aminopeptidase: pepA; aminopeptidase N: pepN.
Glutathione disulfide <=> Glutathione. 2 Glutathione + NADP+ <=> Glutathione disulfide + NADPH + H+ (R00115, EC 1.8.1.7). Catalysed by glutathione reductase (NADPH): garB_1 (BDGGKGIB_01157), garB_2 (BDGGKGIB_03988).
4-Hydroxy-2-oxoglutarate <=> Glyoxylate. 4-Hydroxy-2-oxoglutarate <=> Pyruvate + Glyoxylate (R00470, EC 4.1.3.42). Catalysed by 2-dehydro-3-deoxyphosphogluconate aldolase / (4S)-4-hydroxy-2-oxoglutarate aldolase: eda.
L-Asparagine <=> L-Aspartate. L-Asparagine + H2O <=> L-Aspartate + Ammonia (R00485, EC 3.5.1.1). Catalysed by L-asparaginase: BDGGKGIB_02668; L-asparaginase / beta-aspartyl-peptidase: BDGGKGIB_04277.
L-Asparagine <=> L-Aspartate. ATP + L-Aspartate + L-Glutamine + H2O <=> AMP + Diphosphate + L-Asparagine + L-Glutamate (R00578, EC 6.3.5.4). Catalysed by asparagine synthase (glutamine-hydrolysing): asnO (BDGGKGIB_00387), asnB (BDGGKGIB_03877).
ITP <=> IMP. ITP + H2O <=> IMP + Diphosphate (R00720, EC 3.6.1.66). Catalysed by XTP/dITP diphosphohydrolase: BDGGKGIB_01626.
ITP <=> IDP. ATP + IDP <=> ADP + ITP (R00722, EC 2.7.4.6). Catalysed by nucleoside-diphosphate kinase: ndk.
Ethanol <=> Acetaldehyde. Ethanol + NAD+ <=> Acetaldehyde + NADH + H+ (R00754, EC 1.1.1.1). Catalysed by S-(hydroxymethyl)glutathione dehydrogenase / alcohol dehydrogenase: flhA.
Sucrose 6'-phosphate <=> UDP-glucose. UDP-glucose + D-Fructose 6-phosphate <=> UDP + Sucrose 6'-phosphate (R00766, EC 2.4.1.14). Catalysed by sucrose-phosphate synthase: ss2 (BDGGKGIB_03304).
D-Sorbitol <=> D-Fructose. D-Sorbitol + NAD+ <=> D-Fructose + NADH + H+ (R00875, EC 1.1.1.14). Catalysed by L-iditol 2-dehydrogenase: gutB_1, gutB_2.
Dolichyl phosphate D-mannose <=> GDP-mannose + Dolichyl phosphate. GDP-mannose + Dolichyl phosphate <=> GDP + Dolichyl phosphate D-mannose (R01009, EC 2.4.1.83). Catalysed by dolichol-phosphate mannosyltransferase: ppm1 (BDGGKGIB_02191), lnt_2 (BDGGKGIB_04338).
D-Ribose <=> D-Ribose 5-phosphate. ATP + D-Ribose <=> ADP + D-Ribose 5-phosphate (R01051, EC 2.7.1.15). Catalysed by ribokinase: rbsK (BDGGKGIB_00605).
ADP-ribose <=> D-Ribose 5-phosphate. ADP-ribose + H2O <=> AMP + D-Ribose 5-phosphate (R01054, EC 3.6.1.13, 3.6.1.-). Catalysed by ADP-ribose diphosphatase: nudF_2 (BDGGKGIB_01465).
Acyl-[acyl-carrier protein] <=> trans-2,3-Dehydroacyl-[acyl-carrier protein]. Acyl-[acyl-carrier protein] + NADP+ <=> trans-2,3-Dehydroacyl-[acyl-carrier protein] + NADPH + H+ (R01404, EC 1.3.1.10). Catalysed by enoyl-[acyl-carrier protein] reductase I: fabI.
5-Methylcytosine <=> Thymine. 5-Methylcytosine + H2O <=> Thymine + Ammonia (R01411, EC 3.5.4.1). Catalysed by cytosine/creatinine deaminase: tadA_1.
Cob(I)alamin <=> Cobamide coenzyme. ATP + Cob(I)alamin <=> Triphosphate + Cobamide coenzyme (R01492, EC 2.5.1.17). Catalysed by cob(I)alamin adenosyltransferase: cobO_1; cob(I)alamin adenosyltransferase: cobO_2, btuR.
Deoxycytidine <=> dCMP. dCMP + H2O <=> Deoxycytidine + Orthophosphate (R01664, EC 3.1.3.5). Catalysed by 5'/3'-nucleotidase: surE_1, surE_2.
Pyridoxal <=> Pyridoxine. Pyridoxine + NADP+ <=> Pyridoxal + NADPH + H+ (R01708, EC 1.1.1.65). Catalysed by pyridoxine 4-dehydrogenase: BDGGKGIB_03192.
Pyridoxal <=> Pyridoxamine. Pyridoxamine + H2O + Oxygen <=> Pyridoxal + Ammonia + Hydrogen peroxide (R01710, EC 1.4.3.5). Catalysed by pyridoxamine 5'-phosphate oxidase: pdxH_1, pdxH_2.
Pyridoxal <=> Pyridoxine. Pyridoxine + Oxygen <=> Pyridoxal + Hydrogen peroxide (R01711, EC 1.4.3.5). Catalysed by pyridoxamine 5'-phosphate oxidase: pdxH_1, pdxH_2.
(R)-S-Lactoylglutathione <=> (R)-Lactate. (R)-S-Lactoylglutathione + H2O <=> Glutathione + (R)-Lactate (R01736, EC 3.1.2.6). Catalysed by hydroxyacylglutathione hydrolase: gloB (BDGGKGIB_00644).
Imidazole-4-acetaldehyde <=> Imidazole-4-acetate. Imidazole-4-acetaldehyde + NAD+ + H2O <=> Imidazole-4-acetate + NADH + H+ (R04065, EC 1.2.1.3). Catalysed by aldehyde dehydrogenase (NAD+): alkH, styD.
Nicotinamide-beta-riboside <=> Nicotinamide D-ribonucleotide. Nicotinamide D-ribonucleotide + H2O <=> Nicotinamide-beta-riboside + Orthophosphate (R02323, EC 3.1.3.5). Catalysed by 5'/3'-nucleotidase: surE_1, surE_2.
Nicotinamide D-ribonucleotide <=> NAD+. ATP + Nicotinamide D-ribonucleotide <=> Diphosphate + NAD+ (R00137, EC 2.7.7.18). Catalysed by nicotinate-nucleotide adenylyltransferase: nadD_1, nadD_2.
Bilirubin <=> Biliverdin. Bilirubin + NAD+ <=> Biliverdin + NADH + H+ (R02391, EC 1.3.1.24). Catalysed by biliverdin reductase: ydgJ (BDGGKGIB_01111).
Bilirubin <=> Biliverdin. Bilirubin + NADP+ <=> Biliverdin + NADPH + H+ (R02393, EC 1.3.1.24). Catalysed by biliverdin reductase: ydgJ.
Deoxyuridine <=> dUMP. dUMP + H2O <=> Deoxyuridine + Orthophosphate (R02102, EC 3.1.3.5). Catalysed by 5'/3'-nucleotidase: surE_1, surE_2.
(R)-S-Lactoylglutathione <=> Methylglyoxal. (R)-S-Lactoylglutathione <=> Glutathione + Methylglyoxal (R02530, EC 4.4.1.5). Catalysed by lactoylglutathione lyase: gloA (BDGGKGIB_03288).
beta-D-Fructose 6-phosphate <=> alpha-D-Glucose 6-phosphate. alpha-D-Glucose 6-phosphate <=> beta-D-Fructose 6-phosphate (R02740, EC 5.3.1.9). Catalysed by glucose-6-phosphate isomerase: pgi.
2-Deoxy-D-ribose 5-phosphate <=> D-Glyceraldehyde 3-phosphate. 2-Deoxy-D-ribose 5-phosphate <=> D-Glyceraldehyde 3-phosphate + Acetaldehyde (R01066, EC 4.1.2.4). Catalysed by deoxyribose-phosphate aldolase: deoC1 (BDGGKGIB_02664).
2-Deoxy-D-ribose 5-phosphate <=> Deoxyribose. 2-Deoxy-D-ribose 5-phosphate + ADP <=> Deoxyribose + ATP (R02750, EC 2.7.1.15). Catalysed by ribokinase: rbsK.
3-Oxoacyl-[acyl-carrier protein] <=> (3R)-3-Hydroxyacyl-[acyl-carrier protein]. (3R)-3-Hydroxyacyl-[acyl-carrier protein] + NADP+ <=> 3-Oxoacyl-[acyl-carrier protein] + NADPH + H+ (R02767, EC 1.1.1.100). Catalysed by 3-oxoacyl-[acyl-carrier protein] reductase: fabG_4.
(3R)-3-Hydroxyacyl-[acyl-carrier protein] <=> trans-2,3-Dehydroacyl-[acyl-carrier protein]. (3R)-3-Hydroxyacyl-[acyl-carrier protein] <=> trans-2,3-Dehydroacyl-[acyl-carrier protein] + H2O (R10208, EC 4.2.1.59). Catalysed by 3-hydroxyacyl-[acyl-carrier-protein] dehydratase: fabZ.
UDP-N-acetylmuramoyl-L-alanine <=> UDP-N-acetylmuramoyl-L-alanyl-D-glutamate. ATP + UDP-N-acetylmuramoyl-L-alanine + D-Glutamate <=> ADP + Orthophosphate + UDP-N-acetylmuramoyl-L-alanyl-D-glutamate (R02783, EC 6.3.2.9). Catalysed by UDP-N-acetylmuramoylalanine--D-glutamate ligase: murD_1 (BDGGKGIB_02934).
UDP-N-acetylmuramoyl-L-alanyl-gamma-D-glutamyl-L-lysine <=> UDPMurNAc(oyl-L-Ala-D-gamma-Glu-L-Lys-D-Ala-D-Ala). ATP + UDP-N-acetylmuramoyl-L-alanyl-gamma-D-glutamyl-L-lysine + D-Alanyl-D-alanine <=> ADP + Orthophosphate + UDPMurNAc(oyl-L-Ala-D-gamma-Glu-L-Lys-D-Ala-D-Ala) (R04573, EC 6.3.2.10). Catalysed by UDP-N-acetylmuramoyl-tripeptide--D-alanyl-D-alanine ligase: murF.
UDPMurNAc(oyl-L-Ala-D-gamma-Glu-L-Lys-D-Ala-D-Ala) <=> MurAc(oyl-L-Ala-D-gamma-Glu-L-Lys-D-Ala-D-Ala)-diphospho-undecaprenol. UDPMurNAc(oyl-L-Ala-D-gamma-Glu-L-Lys-D-Ala-D-Ala) + di-trans,poly-cis-Undecaprenyl phosphate <=> UMP + MurAc(oyl-L-Ala-D-gamma-Glu-L-Lys-D-Ala-D-Ala)-diphospho-undecaprenol (R05629, EC 2.7.8.13). Catalysed by phospho-N-acetylmuramoyl-pentapeptide-transferase: mraY.
MurAc(oyl-L-Ala-D-gamma-Glu-L-Lys-D-Ala-D-Ala)-diphospho-undecaprenol <=> Undecaprenyl-diphospho-N-acetylmuramoyl-(N-acetylglucosamine)-L-alanyl-gamma-D-glutamyl-L-lysyl-D-alanyl-D-alanine. MurAc(oyl-L-Ala-D-gamma-Glu-L-Lys-D-Ala-D-Ala)-diphospho-undecaprenol + UDP-N-acetyl-alpha-D-glucosamine <=> Undecaprenyl-diphospho-N-acetylmuramoyl-(N-acetylglucosamine)-L-alanyl-gamma-D-glutamyl-L-lysyl-D-alanyl-D-alanine + UDP (R05662, EC 2.4.1.227). Catalysed by UDP-N-acetylglucosamine--N-acetylmuramyl-(pentapeptide) pyrophosphoryl-undecaprenol N-acetylglucosamine transferase: murG_1.
Undecaprenyl-diphospho-N-acetylmuramoyl-(N-acetylglucosamine)-L-alanyl-gamma-D-glutamyl-L-lysyl-D-alanyl-D-alanine <=> Undecaprenyl-diphospho-N-acetylmuramoyl-(N-acetylglucosamine)-L-alanyl-D-isoglutaminyl-L-lysyl-D-alanyl-D-alanine. ATP + Undecaprenyl-diphospho-N-acetylmuramoyl-(N-acetylglucosamine)-L-alanyl-gamma-D-glutamyl-L-lysyl-D-alanyl-D-alanine + Ammonia <=> ADP + Orthophosphate + Undecaprenyl-diphospho-N-acetylmuramoyl-(N-acetylglucosamine)-L-alanyl-D-isoglutaminyl-L-lysyl-D-alanyl-D-alanine (R05030, EC 6.3.5.13). Catalysed by lipid II isoglutaminyl synthase (glutamine-hydrolysing): BDGGKGIB_03796; lipid II isoglutaminyl synthase (glutamine-hydrolysing): murD_2 (BDGGKGIB_03798).
XTP <=> Xanthosine 5'-phosphate. XTP + H2O <=> Xanthosine 5'-phosphate + Diphosphate (R02720, EC 3.6.1.66). Catalysed by XTP/dITP diphosphohydrolase: BDGGKGIB_01626.
Pantetheine <=> Pantetheine 4'-phosphate. ATP + Pantetheine <=> ADP + Pantetheine 4'-phosphate (R02971, EC 2.7.1.33). Catalysed by type III pantothenate kinase: coaX.
UDP-N-acetylmuramoyl-L-alanine <=> UDP-N-acetylmuramate. ATP + UDP-N-acetylmuramate + L-Alanine <=> ADP + Orthophosphate + UDP-N-acetylmuramoyl-L-alanine (R03193, EC 6.3.2.8). Catalysed by UDP-N-acetylmuramate--alanine ligase: murC (BDGGKGIB_00998).
4-Trimethylammoniobutanal <=> 4-Trimethylammoniobutanoate. 4-Trimethylammoniobutanal + NAD+ + H2O <=> 4-Trimethylammoniobutanoate + NADH + H+ (R03283, EC 1.2.1.3). Catalysed by aldehyde dehydrogenase (NAD+): alkH, styD.
3'-AMP <=> Adenosine. 3'-AMP + H2O <=> Adenosine + Orthophosphate (R01562, EC 3.1.3.6). Catalysed by 5'/3'-nucleotidase: surE_1, surE_2.
3'-UMP <=> Uridine. 3'-UMP + H2O <=> Uridine + Orthophosphate (R01877, EC 3.1.3.6). Catalysed by 5'/3'-nucleotidase: surE_1, surE_2.
Cyanate <=> Carbamate. Cyanate + H+ + HCO3- <=> CO2 + Carbamate (R03546, EC 4.2.1.104). Catalysed by cyanate lyase: cynS (BDGGKGIB_02461).
Carbamate <=> Carbamoyl phosphate. ATP + Carbamate <=> ADP + Carbamoyl phosphate (R01395, EC 6.3.5.5). Catalysed by carbamoyl-phosphate synthase large subunit: lysX, carB; carbamoyl-phosphate synthase small subunit: carA.
L-Selenocysteine <=> L-Alanine + Hydrogen selenide. L-Selenocysteine + Reduced acceptor <=> Hydrogen selenide + L-Alanine + Acceptor (R03599, EC 4.4.1.16). Catalysed by cysteine desulfurase / selenocysteine lyase: csd (BDGGKGIB_00032).
Glutaminyl-tRNA <=> L-Glutamyl-tRNA(Gln). Glutaminyl-tRNA + L-Glutamate + Orthophosphate + ADP <=> L-Glutamyl-tRNA(Gln) + L-Glutamine + ATP + H2O (R03905, EC 6.3.5.7). Catalysed by aspartyl-tRNA(Asn)/glutamyl-tRNA(Gln) amidotransferase subunit A: atzE (BDGGKGIB_02867), gatA (BDGGKGIB_04195); aspartyl-tRNA(Asn)/glutamyl-tRNA(Gln) amidotransferase subunit B: gatB (BDGGKGIB_04533); aspartyl-tRNA(Asn)/glutamyl-tRNA(Gln) amidotransferase subunit C: gatC (BDGGKGIB_00231).
3'-CMP <=> Cytidine. 3'-CMP + H2O <=> Cytidine + Orthophosphate (R02370, EC 3.1.3.6). Catalysed by 5'/3'-nucleotidase: surE_1, surE_2.
2-Methylbut-2-enoyl-CoA <=> (S)-2-Methylbutanoyl-CoA. (S)-2-Methylbutanoyl-CoA + Acceptor <=> 2-Methylbut-2-enoyl-CoA + Reduced acceptor (R03172, EC 1.3.8.1). Catalysed by butyryl-CoA dehydrogenase: mmgC.
5-Hydroxyindoleacetaldehyde <=> 5-Hydroxyindoleacetate. 5-Hydroxyindoleacetaldehyde + NAD+ + H2O <=> 5-Hydroxyindoleacetate + H+ + NADH (R04903, EC 1.2.1.3). Catalysed by aldehyde dehydrogenase (NAD+): alkH, styD.
Selenohomocysteine <=> L-Selenomethionine. Selenohomocysteine + 5-Methyltetrahydropteroyltri-L-glutamate <=> L-Selenomethionine + Tetrahydropteroyltri-L-glutamate (R09365, EC 2.1.1.13). Catalysed by 5-methyltetrahydrofolate--homocysteine methyltransferase: metH.
L-Selenomethionine <=> Selenomethionyl-tRNA(Met). ATP + L-Selenomethionine + tRNA(Met) <=> AMP + Diphosphate + Selenomethionyl-tRNA(Met) (R04773, EC 6.1.1.10). Catalysed by methionyl-tRNA synthetase: metG (BDGGKGIB_01901).
Guanosine 3'-phosphate <=> Guanosine. Guanosine 3'-phosphate + H2O <=> Guanosine + Orthophosphate (R02148, EC 3.1.3.6). Catalysed by 5'/3'-nucleotidase: surE_1, surE_2.
trans-3-Chloroacrylic acid <=> trans-3-Chloroallyl aldehyde. trans-3-Chloroallyl aldehyde + H2O <=> trans-3-Chloroacrylic acid + 2 H+ (R05237, EC 1.2.1.3). Catalysed by aldehyde dehydrogenase (NAD+): alkH, styD.
trans-3-Chloroallyl aldehyde <=> trans-3-Chloro-2-propene-1-ol. trans-3-Chloro-2-propene-1-ol + NAD+ <=> trans-3-Chloroallyl aldehyde + NADH + H+ (R05233, EC 1.1.1.1). Catalysed by S-(hydroxymethyl)glutathione dehydrogenase / alcohol dehydrogenase: flhA.
cis-3-Chloroacrylic acid <=> cis-3-Chloroallyl aldehyde. cis-3-Chloroallyl aldehyde + H2O <=> cis-3-Chloroacrylic acid + 2 H+ (R05238, EC 1.2.1.3). Catalysed by aldehyde dehydrogenase (NAD+): alkH, styD.
cis-3-Chloroallyl aldehyde <=> cis-3-Chloro-2-propene-1-ol. cis-3-Chloro-2-propene-1-ol + NAD+ <=> cis-3-Chloroallyl aldehyde + NADH + H+ (R05234, EC 1.1.1.1). Catalysed by S-(hydroxymethyl)glutathione dehydrogenase / alcohol dehydrogenase: flhA.
Chloroacetic acid <=> Chloroacetaldehyde. Chloroacetaldehyde + NAD+ + H2O <=> Chloroacetic acid + NADH + H+ (R05286, EC 1.2.1.3). Catalysed by aldehyde dehydrogenase (NAD+): alkH, styD.
cis-2-Chloro-4-carboxymethylenebut-2-en-1,4-olide <=> 2-Chloromaleylacetate. cis-2-Chloro-4-carboxymethylenebut-2-en-1,4-olide + H2O <=> 2-Chloromaleylacetate (R05511, EC 3.1.1.45). Catalysed by carboxymethylenebutenolidase: clcD_1, clcD_2.
Cobalt-precorrin 3 <=> Cobalt-precorrin 4. Cobalt-precorrin 3 + S-Adenosyl-L-methionine <=> Cobalt-precorrin 4 + S-Adenosyl-L-homocysteine (R05809, EC 2.1.1.131). Catalysed by cobalt-precorrin 5A hydrolase / cobalt-factor III methyltransferase / precorrin-3B C17-methyltransferase: cobJ.
15(S)-HPETE <=> Arachidonate. Arachidonate + Oxygen <=> 15(S)-HPETE (R01593, EC 1.13.11.33). Catalysed by arachidonate 15-lipoxygenase: lox (BDGGKGIB_02222).
(6Z,9Z,12Z)-Octadecatrienoic acid <=> Linoleate. Linoleate + 2 Reduced ferredoxin + Oxygen + 2 H+ <=> (6Z,9Z,12Z)-Octadecatrienoic acid + 2 Oxidized ferredoxin + 2 H2O (R07063, EC 1.14.19.46). Catalysed by sn-1 linoleoyl-lipid 6-desaturase: desA3 (BDGGKGIB_02538).
(R)-Lipoate <=> Lipoyl-AMP. ATP + (R)-Lipoate <=> Diphosphate + Lipoyl-AMP (R07770, EC 6.3.1.20). Catalysed by lipoate---protein ligase: lipM.
4-Fluoromuconolactone <=> 2-Maleylacetate. 4-Fluoromuconolactone + H2O <=> 2-Maleylacetate + Hydrofluoric acid (R08121, EC 3.1.1.45). Catalysed by carboxymethylenebutenolidase: clcD_1, clcD_2.
Chlorophyll b <=> Chlorophyllide b. Chlorophyllide b + Phytyl diphosphate <=> Chlorophyll b + Diphosphate (R09067, EC 2.5.1.62). Catalysed by chlorophyll/bacteriochlorophyll a synthase: menA_1.
L-Allothreonine <=> L-2-Amino-3-oxobutanoic acid. L-Allothreonine + NADP+ <=> L-2-Amino-3-oxobutanoic acid + NADPH + H+ (R10851, EC 1.1.1.381). Catalysed by 3-hydroxy acid dehydrogenase / malonic semialdehyde reductase: ydfG.
gamma-L-Glutamyl-L-2-aminobutyrate <=> Ophthalmate. ATP + gamma-L-Glutamyl-L-2-aminobutyrate + Glycine <=> ADP + Orthophosphate + Ophthalmate (R10994, EC 6.3.2.3). Catalysed by glutathione synthase: gshB.
(R)-Lipoate <=> Enzyme N6-(lipoyl)lysine. ATP + (R)-Lipoate + [Lipoyl-carrier protein]-L-lysine <=> Protein N6-(lipoyl)lysine + AMP + Diphosphate (R11143, EC 6.3.1.20). Catalysed by lipoate---protein ligase: lipM.
Acyl-[acyl-carrier protein] <=> Acyl phosphate. Acyl-[acyl-carrier protein] + Orthophosphate <=> Acyl phosphate + Acyl-carrier protein (R12240, EC 2.3.1.274). Catalysed by phosphate acyltransferase: plsX (BDGGKGIB_01895).
(R)-Lipoate <=> Lipoylprotein. ATP + (R)-Lipoate + Glycine cleavage system H <=> Lipoylprotein + AMP + Diphosphate (R12433, EC 6.3.1.20). Catalysed by lipoate---protein ligase: lipM.
Dihydrolipoate <=> Dihydrolipoyl-AMP. ATP + Dihydrolipoate <=> Dihydrolipoyl-AMP + Diphosphate (R12434). Catalysed by lipoate---protein ligase: lipM.
Acyl-[acyl-carrier protein] + Malonyl-[acyl-carrier protein] <=> 3-Oxoacyl-[acyl-carrier protein] + CO2 + Acyl-carrier protein (R02768, EC 2.3.1.179). Catalysed by 3-oxoacyl-[acyl-carrier-protein] synthase II: fabF_1, fabF_2.

[Other genes on the map]
apcA (BDGGKGIB_01253): Allophycocyanin alpha chain [K02092]
apcB (BDGGKGIB_01252): Allophycocyanin beta chain [K02093]
apcC (BDGGKGIB_01251): Phycobilisome 7.8 kDa linker polypeptide, allophycocyanin-associated, core [K02094]
apcD_1 (BDGGKGIB_00501): Allophycocyanin subunit alpha-B [K02095]
apcE (BDGGKGIB_01254): Phycobiliprotein ApcE [K02096]
apcD_2 (BDGGKGIB_03664): Phycobiliprotein beta chain [K02097]
atpB (BDGGKGIB_01261): ATP synthase subunit a [K02108]
atpG_1 (BDGGKGIB_01263): ATP synthase subunit b' [K02109]
atpF (BDGGKGIB_01264): ATP synthase subunit b [K02109]
atpE (BDGGKGIB_01262): ATP synthase subunit c [K02110]
atpA (BDGGKGIB_01266): ATP synthase subunit alpha [K02111; EC 7.1.2.2, 7.2.2.1]
atpD (BDGGKGIB_01609): ATP synthase subunit beta [K02112; EC 7.1.2.2, 7.2.2.1]
atpH (BDGGKGIB_01265): ATP synthase subunit delta [K02113]
atpC (BDGGKGIB_01610): ATP synthase epsilon chain [K02114]
atpG_2 (BDGGKGIB_01267): ATP synthase gamma chain [K02115]
ctaD_1 (BDGGKGIB_04369): putative cytochrome c oxidase subunit 1 [K02274; EC 7.1.1.9]
ctaD_2 (BDGGKGIB_04427): Cytochrome c oxidase subunit 1 [K02274; EC 7.1.1.9]
coxM_1 (BDGGKGIB_04370): Alternative cytochrome c oxidase subunit 2 [K02275; EC 7.1.1.9]
coxM_2 (BDGGKGIB_04428): Alternative cytochrome c oxidase subunit 2 [K02275; EC 7.1.1.9]
ctaE_1 (BDGGKGIB_04368): Cytochrome c oxidase subunit 3 [K02276; EC 7.1.1.9]
ctaE_2 (BDGGKGIB_04426): putative cytochrome c oxidase subunit 3 [K02276; EC 7.1.1.9]
cpcA (BDGGKGIB_01433): C-phycocyanin alpha chain [K02284]
cpcB (BDGGKGIB_01434): C-phycocyanin beta chain [K02285]
cpcC (BDGGKGIB_01432): Phycobilisome 32.1 kDa linker polypeptide, phycocyanin-associated, rod [K02286]
cpcD (BDGGKGIB_01431): Phycobilisome 8.9 kDa linker polypeptide, phycocyanin-associated, rod [K02287]
cpcE (BDGGKGIB_01430): Phycocyanobilin lyase subunit alpha [K02288; EC 4.4.1.32]
cpcF (BDGGKGIB_01429): Phycocyanobilin lyase subunit beta [K02289; EC 4.4.1.32]
cpcG4 (BDGGKGIB_01426): Phycobilisome rod-core linker polypeptide CpcG4 [K02290]
cpcG2 (BDGGKGIB_01427): Phycobilisome rod-core linker polypeptide CpcG2 [K02290]
cpcG1 (BDGGKGIB_01428): Phycobilisome rod-core linker polypeptide CpcG1 [K02290]
nagB (BDGGKGIB_04191): Glucosamine-6-phosphate deaminase 1 [K02564; EC 3.5.99.6]
petA (BDGGKGIB_00921): Cytochrome f [K02634]
petB_1 (BDGGKGIB_02497): Cytochrome b6 [K02635]
petD (BDGGKGIB_02496): Cytochrome b6-f complex subunit 4 [K02637]
petE (BDGGKGIB_04067): Plastocyanin [K02638]
fdxH (BDGGKGIB_00166): Ferredoxin, heterocyst [K02639]
BDGGKGIB_01112: Ferredoxin [K02639]
BDGGKGIB_03152: Ferredoxin-1 [K02639]
BDGGKGIB_03993: Ferredoxin-1 [K02639]
petH (BDGGKGIB_03132): Ferredoxin--NADP reductase [K02641; EC 1.18.1.2]
petL (BDGGKGIB_01205): Cytochrome b6-f complex subunit 6 [K02642]
petM (BDGGKGIB_02481): Cytochrome b6-f complex subunit 7 [K02643]
psaD (BDGGKGIB_02582): Photosystem I reaction center subunit II [K02692]
psaE (BDGGKGIB_02259): Photosystem I reaction center subunit IV [K02693]
psaF (BDGGKGIB_00359): Photosystem I reaction center subunit III [K02694]
psaJ (BDGGKGIB_00358): Photosystem I reaction center subunit IX [K02697]
psaK_1 (BDGGKGIB_03258): Photosystem I reaction center subunit PsaK [K02698]
psaK_2 (BDGGKGIB_04217): Photosystem I reaction center subunit PsaK [K02698]
psaK_3 (BDGGKGIB_04218): Photosystem I reaction center subunit PsaK [K02698]
psaL (BDGGKGIB_00357): Photosystem I reaction center subunit XI [K02699]
psaM (BDGGKGIB_04504): Photosystem I reaction center subunit XII [K02700]
psaX (BDGGKGIB_02453): Photosystem I 4.8 kDa protein [K02702]
psbB (BDGGKGIB_04267): Photosystem II CP47 reaction center protein [K02704]
psbC (BDGGKGIB_00593): Photosystem II CP43 reaction center protein [K02705]
psbE (BDGGKGIB_02412): Cytochrome b559 subunit alpha [K02707]
psbF (BDGGKGIB_02411): Cytochrome b559 subunit beta [K02708]
psbH (BDGGKGIB_03180): Photosystem II reaction center protein H [K02709]
psbK (BDGGKGIB_01673): Photosystem II reaction center protein K [K02712]
psbM (BDGGKGIB_01675): Photosystem II reaction center protein M [K02714]
psbO (BDGGKGIB_02400): Photosystem II manganese-stabilizing polypeptide [K02716]
BDGGKGIB_03697: hypothetical protein [K02717]
psbT (BDGGKGIB_04266): Photosystem II reaction center protein T [K02718]
psbU (BDGGKGIB_00691): Photosystem II 12 kDa extrinsic protein [K02719]
psbV (BDGGKGIB_04066): Cytochrome c-550 [K02720]
psbY (BDGGKGIB_03542): Photosystem II protein Y [K02723]
psbZ (BDGGKGIB_02533): Photosystem II reaction center protein Z [K02724]
spoVD (BDGGKGIB_00770): Stage V sporulation protein D [K03587; EC 3.4.16.4]
ndh_1 (BDGGKGIB_01446): NADH dehydrogenase [K03885; EC 1.6.5.9]
BDGGKGIB_03378: NADH dehydrogenase-like protein [K03885; EC 1.6.5.9]
BDGGKGIB_04547: NADH dehydrogenase-like protein [K03885; EC 1.6.5.9]
pbpG_2 (BDGGKGIB_01463): Penicillin-binding protein 2D [K05366; EC 2.4.99.28, 3.4.16.4]
pbpG_3 (BDGGKGIB_04387): Penicillin-binding protein 2D [K05366; EC 2.4.99.28, 3.4.16.4]
mrdA (BDGGKGIB_02707): Peptidoglycan D,D-transpeptidase MrdA [K05515; EC 3.4.16.4]
dacB (BDGGKGIB_01904): serine-type D-Ala-D-Ala carboxypeptidase/endopeptidase (penicillin-binding protein 4) [K07259; EC 3.4.16.4, 3.4.21.-]
dac (BDGGKGIB_04327): D-alanyl-D-alanine carboxypeptidase [K07259; EC 3.4.16.4, 3.4.21.-]
yodJ (BDGGKGIB_02697): Putative carboxypeptidase YodJ [K07260; EC 3.4.17.14]
BDGGKGIB_02193: Photosystem II lipoprotein Psb27 [K08902]
BDGGKGIB_02254: Photosystem II reaction center Psb28 protein [K08903]
petJ_1 (BDGGKGIB_03579): Cytochrome c6 [K08906]
petJ_2 (BDGGKGIB_03583): Cytochrome c6 [K08906]
rsxD (BDGGKGIB_04550): Electron transport complex subunit RsxD [K21162]

[Modules complete in this genome]
Lysine biosynthesis, DAP aminotransferase pathway, aspartate => lysine (M00527)
Cysteine biosynthesis, serine => cysteine (M00021)
Tryptophan biosynthesis, chorismate => tryptophan (M00023)
C10-C20 isoprenoid biosynthesis, bacteria (M00364)
Ornithine biosynthesis, glutamate => ornithine (M00028)
De novo purine biosynthesis, PRPP + glutamine => IMP (M00048)
Adenine ribonucleotide biosynthesis, IMP => ADP,ATP (M00049)
Guanine ribonucleotide biosynthesis, IMP => GDP,GTP (M00050)
Pyrimidine ribonucleotide biosynthesis, UMP => UDP/UTP,CDP/CTP (M00052)
beta-Oxidation, acyl-CoA synthesis (M00086)
NAD(P)H:quinone oxidoreductase, chloroplasts and cyanobacteria (M00145)
Citrate cycle, first carbon oxidation, oxaloacetate => 2-oxoglutarate (M00010)
Glycolysis, core module involving three-carbon compounds (M00002)
Pentose phosphate pathway (Pentose phosphate cycle) (M00004)
PRPP biosynthesis, ribose-5P => PRPP (M00005)
Pentose phosphate pathway, oxidative phase, glucose-6P => ribulose-5P (M00006)
Glycolysis (Embden-Meyerhof pathway), glucose => pyruvate (M00001)
NAD biosynthesis, aspartate => quinolinate => NAD (M00115)
Pentose phosphate pathway, non-oxidative phase, fructose-6P => ribose-5P (M00007)
Proline biosynthesis, glutamate => proline (M00015)
Threonine biosynthesis, aspartate => homoserine => threonine (M00018)
Coenzyme A biosynthesis, pantothenate => CoA (M00120)
Heme biosynthesis, plants and bacteria, glutamate => heme (M00121)
C5 isoprenoid biosynthesis, non-mevalonate pathway (M00096)
Lycopene biosynthesis, geranylgeranyl-PP => lycopene (M00097)
Assimilatory sulfate reduction, sulfate => H2S (M00176)
Cytochrome c oxidase, prokaryotes (M00155)
Glycine cleavage system (M00621)
Assimilatory nitrate reduction, nitrate => ammonia (M00531)
Trehalose biosynthesis, D-glucose-1P => trehalose (M00565)
F-type ATPase, prokaryotes and chloroplasts (M00157)
Leucine biosynthesis, 2-oxoisovalerate => 2-oxoisocaproate (M00432)
Fatty acid biosynthesis, initiation (M00082)
Fatty acid biosynthesis, elongation (M00083)
Photosystem II (M00161)
CAM (Crassulacean acid metabolism), dark (M00168)
Pyruvate oxidation, pyruvate => acetyl-CoA (M00307)
Photosystem I (M00163)
Reductive pentose phosphate cycle (Calvin cycle) (M00165)
Nitrogen fixation, nitrogen => ammonia (M00175)
Arginine biosynthesis, ornithine => arginine (M00844)
dTDP-L-Rha biosynthesis, Glc-1P => dTDP-L-Rha (M00793)
Glycogen biosynthesis, glucose-1P => glycogen/starch (M00854)
Lipoic acid biosynthesis, plants and bacteria, octanoyl-ACP => dihydrolipoyl-E2/H (M00881)
Molybdenum cofactor biosynthesis, GTP => molybdenum cofactor (M00880)
Proline degradation, proline => glutamate (M00970)
Phylloquinone biosynthesis, chorismate (+ phytyl-PP) => phylloquinol (M00932)
UDP-GlcNAc biosynthesis, prokaryotes, Fru-6P => UDP-GlcNAc (M00909)
Biotin biosynthesis, BioU pathway, pimeloyl-ACP/CoA => biotin (M00950)
UDP-MurNAc biosynthesis, Fru-6P => UDP-MurNAc (M00995)
GDP-L-Fuc biosynthesis, GDP-Man => GDP-L-Fuc (M01016)
PreQ1 biosynthesis, GTP => 7-Aminomethyl-7-deazaguanine (M00988)
Sulfoquinovosyldiacylglycerol (SQDG) biosynthesis, glucose-1P => SQDG (M01048)
Ornithine-ammonia cycle (M00978)
UDP-Galf biosynthesis, UDP-Glc => UDP-Galf (M01004)
Zeaxanthin biosynthesis, lycopene => beta-carotene => zeaxanthin (M01045)
GDP-Man biosynthesis, Fru-6P => GDP-Man (M01000)

[Related pathways]
Glycolysis / Gluconeogenesis; Citrate cycle (TCA cycle); Pentose phosphate pathway; Pentose and glucuronate interconversions; Fructose and mannose metabolism; Galactose metabolism; Ascorbate and aldarate metabolism; Fatty acid biosynthesis; Fatty acid degradation; Ubiquinone and other terpenoid-quinone biosynthesis; Oxidative phosphorylation; Photosynthesis; Photosynthesis - antenna proteins; Arginine biosynthesis; Purine metabolism; Pyrimidine metabolism; Alanine, aspartate and glutamate metabolism; Glycine, serine and threonine metabolism; Monobactam biosynthesis; Cysteine and methionine metabolism; Valine, leucine and isoleucine degradation; Valine, leucine and isoleucine biosynthesis; Lysine biosynthesis; Lysine degradation; Arginine and proline metabolism; Carbapenem biosynthesis; Histidine metabolism; Tyrosine metabolism; Phenylalanine metabolism; Chlorocyclohexane and chlorobenzene degradation; Fluorobenzoate degradation; Tryptophan metabolism; Phenylalanine, tyrosine and tryptophan biosynthesis; Novobiocin biosynthesis; beta-Alanine metabolism; Taurine and hypotaurine metabolism; Selenocompound metabolism; Cyanoamino acid metabolism; D-Amino acid metabolism; Glutathione metabolism; Starch and sucrose metabolism; Other glycan degradation; Other types of O-glycan biosynthesis; Mannose type O-glycan biosynthesis; Amino sugar and nucleotide sugar metabolism; Streptomycin biosynthesis; Polyketide sugar unit biosynthesis; Acarbose and validamycin biosynthesis; Lipopolysaccharide biosynthesis; O-Antigen nucleotide sugar biosynthesis; O-Antigen repeat unit biosynthesis; Exopolysaccharide biosynthesis; Peptidoglycan biosynthesis; Teichoic acid biosynthesis; Glycerolipid metabolism; Inositol phosphate metabolism; Glycerophospholipid metabolism; Sphingolipid metabolism; Pyruvate metabolism; Toluene degradation; Chloroalkane and chloroalkene degradation; Naphthalene degradation; Aminobenzoate degradation; Glyoxylate and dicarboxylate metabolism; Nitrotoluene degradation; Propanoate metabolism; Styrene degradation; Butanoate metabolism; C5-Branched dibasic acid metabolism; One carbon pool by folate; Methane metabolism; Carbon fixation by Calvin cycle; Other carbon fixation pathways; Thiamine metabolism; Riboflavin metabolism; Vitamin B6 metabolism; Nicotinate and nicotinamide metabolism; Pantothenate and CoA biosynthesis; Biotin metabolism; Lipoic acid metabolism; Folate biosynthesis; Porphyrin metabolism; Terpenoid backbone biosynthesis; Carotenoid biosynthesis; Nitrogen metabolism; Sulfur metabolism; Biosynthesis of various antibiotics
